A KEGG organism pathway
Organism: Streptococcus pneumoniae AP200 (serotype 11A) (Prokaryotes > Bacteria > Bacilli > Streptococcus)
Derived from the reference map by orthology, which does not show that the pathway is active here.

## Reaction sequence 1
Step 1: L-Glutamate => L-Glutamyl 5-phosphate. ATP + L-Glutamate <=> ADP + L-Glutamyl 5-phosphate (R00239, EC 2.7.2.11). Catalysed by glutamate 5-kinase: SPAP_0963.
Step 2: L-Glutamyl 5-phosphate => L-Glutamate 5-semialdehyde. L-Glutamate 5-semialdehyde + Orthophosphate + NADP+ <=> L-Glutamyl 5-phosphate + NADPH + H+ (R03313, EC 1.2.1.41). Catalysed by glutamate-5-semialdehyde dehydrogenase: SPAP_0964.
Step 3: L-Glutamate 5-semialdehyde <=> (S)-1-Pyrroline-5-carboxylate. L-Glutamate 5-semialdehyde <=> (S)-1-Pyrroline-5-carboxylate + H2O (R03314). Non-enzymatic.
Step 4: (S)-1-Pyrroline-5-carboxylate <=> L-Proline. L-Proline + NADP+ <=> (S)-1-Pyrroline-5-carboxylate + NADPH + H+ (R01251, EC 1.5.1.2). Catalysed by pyrroline-5-carboxylate reductase: SPAP_0965.

## Reaction sequence 2 (genes listed for only part of it)
Step 1: L-Arginine => Agmatine. L-Arginine <=> Agmatine + CO2 (R00566, EC 4.1.1.19). Catalysed by arginine decarboxylase: SPAP_0947.
Step 2: Agmatine => Putrescine. Reaction R01157. No gene is listed for this step.
Step 3: New starting compound: S-Adenosyl-L-methionine => S-Adenosylmethioninamine. Reaction R00178. No gene is listed for this step.
Step 4: S-Adenosylmethioninamine + Putrescine => Spermidine. S-Adenosylmethioninamine + Putrescine <=> 5'-Methylthioadenosine + Spermidine (R01920, EC 2.5.1.16). Catalysed by spermidine synthase: SPAP_0950.

## Further reactions
(S)-1-Pyrroline-5-carboxylate <=> L-Proline. L-Proline + NAD+ <=> (S)-1-Pyrroline-5-carboxylate + NADH + H+ (R01248, EC 1.5.1.2). Catalysed by pyrroline-5-carboxylate reductase: SPAP_0965.
Agmatine => N-Carbamoylputrescine. Agmatine + H2O <=> N-Carbamoylputrescine + Ammonia (R01416, EC 3.5.3.12). Catalysed by agmatine deiminase: SPAP_0953.
N-Carbamoylputrescine => Putrescine. N-Carbamoylputrescine + H2O <=> Putrescine + CO2 + Ammonia (R01152, EC 3.5.1.53). Catalysed by N-carbamoylputrescine amidase: SPAP_0954.
Putrescine => N-Acetylputrescine. Acetyl-CoA + Putrescine <=> CoA + N-Acetylputrescine (R01154, EC 2.3.1.57). Catalysed by diamine N-acetyltransferase: SPAP_1179.
Agmatine => N1-[(S)-3-amino-3-carboxypropyl]agmatine. N1-[(S)-3-amino-3-carboxypropyl]agmatine + NADP+ + H2O <=> Agmatine + L-Aspartate 4-semialdehyde + NADPH + H+ (R13291, EC 1.5.1.55). Catalysed by carboxyaminopropylagmatine dehydrogenase: SPAP_0951.
N1-[(S)-3-amino-3-carboxypropyl]agmatine => N1-(3-Aminopropyl)agmatine. N1-[(S)-3-amino-3-carboxypropyl]agmatine <=> N1-(3-Aminopropyl)agmatine + CO2 (R13284, EC 4.1.1.127). Catalysed by carboxyaminopropylagmatine decarboxylase: SPAP_0952.
L-1-Pyrroline-3-hydroxy-5-carboxylate => Hydroxyproline. Hydroxyproline + NAD+ <=> L-1-Pyrroline-3-hydroxy-5-carboxylate + NADH + H+ (R03291, EC 1.5.1.2). Catalysed by pyrroline-5-carboxylate reductase: SPAP_0965.
L-1-Pyrroline-3-hydroxy-5-carboxylate => Hydroxyproline. Hydroxyproline + NADP+ <=> L-1-Pyrroline-3-hydroxy-5-carboxylate + NADPH + H+ (R03293, EC 1.5.1.2). Catalysed by pyrroline-5-carboxylate reductase: SPAP_0965.

The pathway described above: Arginine and proline metabolism - Streptococcus pneumoniae AP200 (serotype 11A)
KEGG pathway snp00330
Class: Metabolism > Amino acid metabolism

## Modules complete in this genome
Proline biosynthesis, glutamate => proline (M00015)
